rk_E_siliculosus (natJimenez/eukaryo_methods): Limonene and pinene degradation
Organism: an organism or community that the file does not name
3 reactions and 2 genes.
The model file names no subsystems; reactions are grouped by the subsystem or pathway that their identifiers have in BiGG, VMH, KEGG or MetaCyc, so a group may be only a fragment of its pathway.

reaction | equation | compartment | EC | gene rule | PMID
Aldehyde:NAD+ oxidoreductase | H2O + NAD+ + Perillyl aldehyde => NADH + H+ + Perillic acid | system | 1.2.1.3 | CBJ33263.1 or CBJ26967.1 | -
MNXR112819 | (4S)-7-Hydroxy-4-isopropenyl-7-methyl-2-oxo-oxepanone => (3S)-3-Isopropenyl-6-oxoheptanoate | system | 1.14.13.105 | - | -
MNXR112820 | (4R)-7-Hydroxy-4-isopropenyl-7-methyl-2-oxo-oxepanone <=> (3R)-3-Isopropenyl-6-oxoheptanoate | system | 1.14.13.105 | - | -